One subsystem of Arthrobacter_CORRECTED (javiersolerasanchez/TFG_MicrobialCommunity), a genome-scale metabolic model of an organism or community that the file does not name: 5 reactions.
The model file names no subsystems; reactions are grouped by the subsystem or pathway that their identifiers have in BiGG, VMH, KEGG or MetaCyc, so a group may be only a fragment of its pathway.

1. Reaction Added from: gene association: original name:malonyl-CoA:caffeoyl-CoA malonyltransferase (cyclizing) added from:Arthrobacter_aurescens_TC1_SEED_model, EC 2.3.1.74
   3 H+ [cytosol_0] + 3 Malonyl-CoA [cytosol_0] + Caffeoyl-CoA [cytosol] -> 4 CoA [cytosol_0] + 3 CO2 [cytosol_0] + Eriodictyol chalcone [cytosol]

2. Reaction Added from: gene association: original name:malonyl-CoA:cinnamoyl-CoA malonyltransferase (cyclizing) added from:Arthrobacter_aurescens_TC1_SEED_model, EC 2.3.1.-, 2.3.1.74
   3 H+ [cytosol_0] + 3 Malonyl-CoA [cytosol_0] + Cinnamoyl-CoA [cytosol] -> 4 CoA [cytosol_0] + 3 CO2 [cytosol_0] + Pinocembrin chalcone [cytosol]

3. Reaction Added from: gene association: original name:malonyl-CoA:feruloyl-CoA malonyltransferase (cyclizing) added from:Arthrobacter_aurescens_TC1_SEED_model, EC 2.3.1.74
   3 H+ [cytosol_0] + 3 Malonyl-CoA [cytosol_0] + Feruloyl-CoA [cytosol] -> 4 CoA [cytosol_0] + 3 CO2 [cytosol_0] + Homoeriodictyol chalcone [cytosol]

4. Reaction Added from: gene association: original name:Malonyl-CoA:4-Coumaroyl-CoA malonyltransferase(cyclizing) added from:Arthrobacter_aurescens_TC1_SEED_model, EC 2.3.1.74
   3 H+ [cytosol_0] + 3 Malonyl-CoA [cytosol_0] + 4-Coumaroyl-CoA [cytosol] -> 4 CoA [cytosol_0] + 3 CO2 [cytosol_0] + Isosalipurpol [cytosol]

5. rxn07803, EC 2.4.1.-
   UDP-glucose [cytosol_0] + Isosalipurpol [cytosol] -> UDP [cytosol_0] + Phlorizin chalcone [cytosol]

Subsystem: Flavonoid biosynthesis